AGORA2 Bifidobacterium breve DPC 6330: Arginine and proline metabolism
Organism: Bifidobacterium breve DPC 6330
20 reactions and 28 genes.

- 5-Deoxyadenosine + H2O → 5-deoxyribose + Adenine in the cytosol. 5-deoxyadenosine nuclosidase, no gene assigned.
- N-acetyl-L-glutamate(2-) + ATP → N-acetyl-L-gamma-glutamyl phosphate(3-) + ADP in the cytosol. acetylglutamate kinase (EC 2.7.2.8), encoded by 1074482.3.1428_19_1.peg.
- N(2)-acetyl-L-ornithine + Carbamoyl phosphate → N-Acetyl-L-citrulline + phosphate in the cytosol. N-acetylornithine carbamoyltransferase (EC 2.1.3.9), encoded by ISE_RS0109170 or WP_003829349.1.
- N(2)-acetyl-L-ornithine + 2-Oxoglutarate ⇌ 2-acetamido-5-oxopentanoate + L-glutamate in the cytosol. acetylornithine transaminase (EC 2.6.1.11), encoded by 1074482.3.1427_7.peg.
- ATP + L-glutamate → ADP + L-Glutamate 5-phosphate in the cytosol. glutamate 5-kinase (EC 2.7.2.11), encoded by 1074482.3.216.peg.
- L-Glutamate 5-phosphate + H+ + NADPH ⇌ L-Glutamate 5-semialdehyde + NADP+ + phosphate in the cytosol. Glutamate-5-semialdehyde dehydrogenase, reversible (EC 1.2.1.41), encoded by 1074482.3.1465.peg.
- 2-Oxocarboxylate + Ornithine ⇌ L-Glutamate 5-semialdehyde + H+ + L-2-Amino acid in the cytosol. L-Ornithine:2-oxo-acid aminotransferase, encoded by WP_015439212.1.
- 2-Oxoglutarate + Ornithine ⇌ 3,4-Dihydro-2H-Pyrrole-2-carboxylate + L-glutamate + H2O + H+ in the cytosol. L-ornithine:2-oxoglutarate aminotransferase, encoded by WP_015439212.1.
- S-Adenosyl-L-methionine + H+ → S-Adenosylmethioninamine + CO2 in the cytosol. Adenosylmethionine Decarboxylase (EC 4.1.1.50), no gene assigned.
- 4-Aminobutanoate + L-arginine ⇌ 4-Guanidinobutanoate + Ornithine in the cytosol. L-Arginine:glycine amidinotransferase, encoded by WP_003829348.1 or ISE_RS0109175.
- 2-Oxoglutarate + Ornithine → L-Glutamate 5-semialdehyde + L-glutamate in the cytosol. ornithine transaminase (EC 2.6.1.13), encoded by WP_015439212.1.
- 2-Oxoglutarate + erythro-4-hydroxy-L-glutamate(1-) → 4-hydroxy-2-oxoglutarate(2-) + L-glutamate in the cytosol. L-Erythro-4-Hydroxyglutamate:2-Oxoglutarate Aminotransferase (EC 2.6.1.1), encoded by ISE_RS0109640 or WP_019727375.1 or ISE_RS0106820 or WP_019728129.1 or ISE_RS0109195 or ISE_RS0110200 or WP_014483862.1 or ISE_RS0109255 or ISE_RS0101105 or ISE_RS0106555.
- gamma-glutamyl-gamma-butyraldehyde + H2O + NADP+ ⇌ gamma-glutamyl-gamma aminobutyric acid + 2 H+ + NADPH in the cytosol. gamma-glutamyl-gamma aminobutyric acid dehydrogenase (EC 1.2.1.-), encoded by ISE_RS0104580 or WP_014483315.1.
- gamma-glutamyl-gamma-butyraldehyde + H2O + NAD+ ⇌ gamma-glutamyl-gamma aminobutyric acid + 2 H+ + NADH in the cytosol. Gamma-glutamyl-gamma aminobutyric acid dehydrogenase, NAD (EC 1.2.1.-), encoded by ISE_RS0104580 or WP_014483315.1.
- 5-Methylthioadenosine + H2O → 5-Methylthio-D-ribose + Adenine in the cytosol. methylthioadenosine nucleosidase (EC 3.2.2.16), encoded by ISE_RS0100845 and (WP_032742554.1 or ISE_RS0100845).
- NADP+ + L-proline ⇌ 1-Pyrroline-5-carboxylate + 2 H+ + NADPH in the cytosol. L-ProlineNADP+ 5-oxidoreductase (EC 1.5.1.2), encoded by WP_003829067.1 or ISE_RS0108225.
- NAD+ + L-proline → 1-Pyrroline-5-carboxylate + 2 H+ + NADH in the cytosol. L-ProlineNAD+ 5-Oxidoreductase (EC 1.5.1.2, 1.5.99.8), encoded by WP_003829067.1 or ISE_RS0108225.
- Putrescine + Spermidine ⇌ trimethylenediaminium + Homospermidine in the cytosol. Spermidine:putrescine 4-aminobutyltransferase, encoded by (WP_003831991.1 or ISE_RS0106505) or WP_014483857.1.
- 2 Putrescine ⇌ Homospermidine + Ammonium in the cytosol. Putrescine:putrescine 4-aminobutyltransferase (ammonia-forming), encoded by ISE_RS0106505 or WP_003831991.1.
- H2O + 2 H+ + Urea → CO2 + 2 Ammonium in the cytosol. urease (EC 3.5.1.5), no gene assigned.

Genes: 1074482.3.1428_19_1.peg, ISE_RS0109170, WP_003829349.1, 1074482.3.1427_7.peg, WP_003829348.1, ISE_RS0109175, ISE_RS0109640, WP_019727375.1, ISE_RS0106820, WP_019728129.1, ISE_RS0109195, ISE_RS0110200, WP_014483862.1, ISE_RS0109255, ISE_RS0101105, ISE_RS0106555, 1074482.3.1465.peg, ISE_RS0104580, WP_014483315.1, 1074482.3.216.peg, ISE_RS0100845, WP_032742554.1, WP_015439212.1, WP_003829067.1, ISE_RS0108225, WP_003831991.1, ISE_RS0106505, WP_014483857.1